One subsystem of AGORA 1.03 Streptococcus gallolyticus subsp. gallolyticus ATCC 43143, a genome-scale metabolic model of Streptococcus gallolyticus subsp. gallolyticus ATCC 43143: 3 reactions and 2 genes.

- Hydrogen peroxide + H+ + NADH <-> 2 H2O + NAD+ in the cytosol. NADH peroxidase, encoded by g.3836.peg.239 or g.3836.peg.239.
- CO2 + H2O <-> H+ + Bicarbonate in the cytosol. Carboxylic Acid Dissociation, encoded by g.3836.peg.1655.
- H2O + triphosphate(5-) -> H+ + phosphate + Diphosphate in the cytosol. Inorganic Triphosphatase (EC 3.6.1.25), no gene assigned.

Genes: g.3836.peg.239, g.3836.peg.1655

Subsystem: Miscellaneous